Reactions with no subsystem in Mus musculus (part 3 of 6)
Subsystem of Mus musculus (SchroederLabWSU/ecMMU1868-TPS), a genome-scale metabolic model of Mus musculus. It holds 2036 reactions and 1850 genes.

474. usage_prot_A0A3Q4EGC3
   prot_pool → prot_A0A3Q4EGC3  (cytoplasm)
   Genes: Cdo1

475. usage_prot_A0A3Q4EI78
   prot_pool → prot_A0A3Q4EI78  (cytoplasm)
   Genes: Aqp4

476. usage_prot_A0A3Q4L2Q9
   prot_pool → prot_A0A3Q4L2Q9  (cytoplasm)
   Genes: Tpsb2

477. usage_prot_A0A494B8X7
   prot_pool → prot_A0A494B8X7  (cytoplasm)
   Genes: Asah2

478. usage_prot_A0A494B906
   prot_pool → prot_A0A494B906  (cytoplasm)
   Genes: Decr2

479. usage_prot_A0A494B914
   prot_pool → prot_A0A494B914  (cytoplasm)
   Genes: Pnlip

480. usage_prot_A0A494B923
   prot_pool → prot_A0A494B923  (cytoplasm)
   Genes: Papss2

481. usage_prot_A0A494B970
   prot_pool → prot_A0A494B970  (cytoplasm)
   Genes: Glo1

482. usage_prot_A0A494B971
   prot_pool → prot_A0A494B971  (cytoplasm)
   Genes: Cox8a

483. usage_prot_A0A494B978
   prot_pool → prot_A0A494B978  (cytoplasm)
   Genes: B3gat3

484. usage_prot_A0A494B982
   prot_pool → prot_A0A494B982  (cytoplasm)
   Genes: Gda

485. usage_prot_A0A494B9A0
   prot_pool → prot_A0A494B9A0  (cytoplasm)
   Genes: Pank1

486. usage_prot_A0A494B9B0
   prot_pool → prot_A0A494B9B0  (cytoplasm)
   Genes: Acy3

487. usage_prot_A0A494B9D4
   prot_pool → prot_A0A494B9D4  (cytoplasm)
   Genes: Fth1

488. usage_prot_A0A494B9N2
   prot_pool → prot_A0A494B9N2  (cytoplasm)
   Genes: Cyp17a1

489. usage_prot_A0A494B9P3
   prot_pool → prot_A0A494B9P3  (cytoplasm)
   Genes: Rbp4

490. usage_prot_A0A494B9P5
   prot_pool → prot_A0A494B9P5  (cytoplasm)
   Genes: Nme4

491. usage_prot_A0A494B9S3
   prot_pool → prot_A0A494B9S3  (cytoplasm)
   Genes: Cndp2

492. usage_prot_A0A494B9U5
   prot_pool → prot_A0A494B9U5  (cytoplasm)
   Genes: Pde9a

493. usage_prot_A0A494B9X2
   prot_pool → prot_A0A494B9X2  (cytoplasm)
   Genes: Gnpda1

494. usage_prot_A0A494B9Y8
   prot_pool → prot_A0A494B9Y8  (cytoplasm)
   Genes: Fech

495. usage_prot_A0A494B9Z8
   prot_pool → prot_A0A494B9Z8  (cytoplasm)
   Genes: Atp8b1

496. usage_prot_A0A494BA32
   prot_pool → prot_A0A494BA32  (cytoplasm)
   Genes: Gpam

497. usage_prot_A0A494BA77
   prot_pool → prot_A0A494BA77  (cytoplasm)
   Genes: Sgms1

498. usage_prot_A0A494BAC3
   prot_pool → prot_A0A494BAC3  (cytoplasm)
   Genes: Slc29a2

499. usage_prot_A0A494BAD7
   prot_pool → prot_A0A494BAD7  (cytoplasm)
   Genes: Fads1

500. usage_prot_A0A494BAE0
   prot_pool → prot_A0A494BAE0  (cytoplasm)
   Genes: Cyp4f39

501. usage_prot_A0A494BAI0
   prot_pool → prot_A0A494BAI0  (cytoplasm)
   Genes: Slc4a9

502. usage_prot_A0A494BAL1
   prot_pool → prot_A0A494BAL1  (cytoplasm)
   Genes: Slc23a1

503. usage_prot_A0A494BAL3
   prot_pool → prot_A0A494BAL3  (cytoplasm)
   Genes: Slc14a2

504. usage_prot_A0A494BAN2
   prot_pool → prot_A0A494BAN2  (cytoplasm)
   Genes: Nt5c2

505. usage_prot_A0A494BAP5
   prot_pool → prot_A0A494BAP5  (cytoplasm)
   Genes: Atp6v0e

506. usage_prot_A0A494BAT3
   prot_pool → prot_A0A494BAT3  (cytoplasm)
   Genes: Sec11c

507. usage_prot_A0A494BB38
   prot_pool → prot_A0A494BB38  (cytoplasm)
   Genes: Ptgr3

508. usage_prot_A0A494BB96
   prot_pool → prot_A0A494BB96  (cytoplasm)
   Genes: Tkfc

509. usage_prot_A0A494BB97
   prot_pool → prot_A0A494BB97  (cytoplasm)
   Genes: Cbs

510. usage_prot_A0A494BBH6
   prot_pool → prot_A0A494BBH6  (cytoplasm)
   Genes: Carns1

511. usage_prot_A0A494BBJ1
   prot_pool → prot_A0A494BBJ1  (cytoplasm)
   Genes: Tm7sf2

512. usage_prot_A0A494BBQ4
   prot_pool → prot_A0A494BBQ4  (cytoplasm)
   Genes: Pi4k2a

513. usage_prot_A0A498WFQ4
   prot_pool → prot_A0A498WFQ4  (cytoplasm)
   Genes: Elovl3

514. usage_prot_A0A498WGT1
   prot_pool → prot_A0A498WGT1  (cytoplasm)
   Genes: Nmrk1

515. usage_prot_A0A5F8MPK9
   prot_pool → prot_A0A5F8MPK9  (cytoplasm)
   Genes: Sacm1l

516. usage_prot_A0A5F8MPN8
   prot_pool → prot_A0A5F8MPN8  (cytoplasm)
   Genes: Mdh1

517. usage_prot_A0A5F8MPS1
   prot_pool → prot_A0A5F8MPS1  (cytoplasm)
   Genes: Plppr5

518. usage_prot_A0A5F8MPS7
   prot_pool → prot_A0A5F8MPS7  (cytoplasm)
   Genes: Acp2

519. usage_prot_A0A5H1ZRL6
   prot_pool → prot_A0A5H1ZRL6  (cytoplasm)
   Genes: Slc2a9

520. usage_prot_A0A668KM61
   prot_pool → prot_A0A668KM61  (cytoplasm)
   Genes: Slc4a4

521. usage_prot_A0A6I8MWV7
   prot_pool → prot_A0A6I8MWV7  (cytoplasm)
   Genes: Enpp7

522. usage_prot_A0A6I8MWY4
   prot_pool → prot_A0A6I8MWY4  (cytoplasm)
   Genes: Pik3c2b

523. usage_prot_A0A7G5X9Q6
   prot_pool → prot_A0A7G5X9Q6  (cytoplasm)
   Genes: Ache

524. usage_prot_A0A8I4SZH4
   prot_pool → prot_A0A8I4SZH4  (cytoplasm)
   Genes: Atp2b2

525. usage_prot_A0A8V5KH54
   prot_pool → prot_A0A8V5KH54  (cytoplasm)
   Genes: Slc10a1

526. usage_prot_A0A8V5KX58
   prot_pool → prot_A0A8V5KX58  (cytoplasm)
   Genes: Galt

527. usage_prot_A0A8Z1S5Q0
   prot_pool → prot_A0A8Z1S5Q0  (cytoplasm)
   Genes: Dio2

528. usage_prot_A0A8Z1S8W2
   prot_pool → prot_A0A8Z1S8W2  (cytoplasm)
   Genes: Renbp

529. usage_prot_A0AA74KTB8
   prot_pool → prot_A0AA74KTB8  (cytoplasm)
   Genes: Ado

530. usage_prot_A0AAA9WWD8
   prot_pool → prot_A0AAA9WWD8  (cytoplasm)
   Genes: Sts

531. usage_prot_A0AAQ4VMY7
   prot_pool → prot_A0AAQ4VMY7  (cytoplasm)
   Genes: Dpysl2

532. usage_prot_A0ABA7IXD8
   prot_pool → prot_A0ABA7IXD8  (cytoplasm)
   Genes: Neu3

533. usage_prot_A0JNU1
   prot_pool → prot_A0JNU1  (cytoplasm)
   Genes: Slc22a29

534. usage_prot_A0JNU3
   prot_pool → prot_A0JNU3  (cytoplasm)
   Genes: Aspg

535. usage_prot_A0PJG3
   prot_pool → prot_A0PJG3  (cytoplasm)
   Genes: Pck2

536. usage_prot_A0ZNJ2
   prot_pool → prot_A0ZNJ2  (cytoplasm)
   Genes: Hibadh

537. usage_prot_A1A4T4
   prot_pool → prot_A1A4T4  (cytoplasm)
   Genes: Pik3r5

538. usage_prot_A1E2I1
   prot_pool → prot_A1E2I1  (cytoplasm)
   Genes: St8sia1

539. usage_prot_A1ECK8
   prot_pool → prot_A1ECK8  (cytoplasm)
   Genes: Ca9

540. usage_prot_A1L3S6
   prot_pool → prot_A1L3S6  (cytoplasm)
   Genes: Cyp7a1

541. usage_prot_A1Y9I9
   prot_pool → prot_A1Y9I9  (cytoplasm)
   Genes: Tomt

542. usage_prot_A1Z090
   prot_pool → prot_A1Z090  (cytoplasm)
   Genes: Tpsab1

543. usage_prot_A2A464
   prot_pool → prot_A2A464  (cytoplasm)
   Genes: Slc9a8

544. usage_prot_A2A4A6
   prot_pool → prot_A2A4A6  (cytoplasm)
   Genes: Plcg1

545. usage_prot_A2A4I8
   prot_pool → prot_A2A4I8  (cytoplasm)
   Genes: Aoc3

546. usage_prot_A2A4I9
   prot_pool → prot_A2A4I9  (cytoplasm)
   Genes: Aoc2

547. usage_prot_A2A4V1
   prot_pool → prot_A2A4V1  (cytoplasm)
   Genes: Slc2a10

548. usage_prot_A2A5J8
   prot_pool → prot_A2A5J8  (cytoplasm)
   Genes: Ctsa

549. usage_prot_A2A615
   prot_pool → prot_A2A615  (cytoplasm)
   Genes: B4galnt2

550. usage_prot_A2A6E7
   prot_pool → prot_A2A6E7  (cytoplasm)
   Genes: Pnpo

551. usage_prot_A2A821
   prot_pool → prot_A2A821  (cytoplasm)
   Genes: Azin2

552. usage_prot_A2A845
   prot_pool → prot_A2A845  (cytoplasm)
   Genes: Mecr

553. usage_prot_A2A848
   prot_pool → prot_A2A848  (cytoplasm)
   Genes: Acox1

554. usage_prot_A2A8E7
   prot_pool → prot_A2A8E7  (cytoplasm)
   Genes: Cpt2

555. usage_prot_A2A8S8
   prot_pool → prot_A2A8S8  (cytoplasm)
   Genes: Cyp4a31

556. usage_prot_A2A8T1
   prot_pool → prot_A2A8T1  (cytoplasm)
   Genes: Cyp4a32

557. usage_prot_A2A9N8
   prot_pool → prot_A2A9N8  (cytoplasm)
   Genes: Nadk

558. usage_prot_A2ABY3
   prot_pool → prot_A2ABY3  (cytoplasm)
   Genes: Pcyt2

559. usage_prot_A2ABZ0
   prot_pool → prot_A2ABZ0  (cytoplasm)
   Genes: Pycr1

560. usage_prot_A2AC16
   prot_pool → prot_A2AC16  (cytoplasm)
   Genes: Dcxr

561. usage_prot_A2AC19
   prot_pool → prot_A2AC19  (cytoplasm)
   Genes: Suv39h1

562. usage_prot_A2AC81
   prot_pool → prot_A2AC81  (cytoplasm)
   Genes: Sms

563. usage_prot_A2ADJ6
   prot_pool → prot_A2ADJ6  (cytoplasm)
   Genes: Tyrp1

564. usage_prot_A2AEQ5
   prot_pool → prot_A2AEQ5  (cytoplasm)
   Genes: Ctps2

565. usage_prot_A2AFL3
   prot_pool → prot_A2AFL3  (cytoplasm)
   Genes: Gaa

566. usage_prot_A2AFM0
   prot_pool → prot_A2AFM0  (cytoplasm)
   Genes: Alas2

567. usage_prot_A2AFM8
   prot_pool → prot_A2AFM8  (cytoplasm)
   Genes: Pfkfb1

568. usage_prot_A2AFQ2
   prot_pool → prot_A2AFQ2  (cytoplasm)
   Genes: Hsd17b10

569. usage_prot_A2AG36
   prot_pool → prot_A2AG36  (cytoplasm)
   Genes: Pigo

570. usage_prot_A2AH52
   prot_pool → prot_A2AH52  (cytoplasm)
   Genes: Sardh

571. usage_prot_A2AI62
   prot_pool → prot_A2AI62  (cytoplasm)
   Genes: Heph

572. usage_prot_A2AIH5
   prot_pool → prot_A2AIH5  (cytoplasm)
   Genes: Piga

573. usage_prot_A2AIW9
   prot_pool → prot_A2AIW9  (cytoplasm)
   Genes: Pmpca

574. usage_prot_A2AKM2
   prot_pool → prot_A2AKM2  (cytoplasm)
   Genes: Hacd4

575. usage_prot_A2ALL9
   prot_pool → prot_A2ALL9  (cytoplasm)
   Genes: Atp2b3

576. usage_prot_A2AMD6
   prot_pool → prot_A2AMD6  (cytoplasm)
   Genes: Gpcpd1

577. usage_prot_A2ANL1
   prot_pool → prot_A2ANL1  (cytoplasm)
   Genes: Slc23a2

578. usage_prot_A2ANU2
   prot_pool → prot_A2ANU2  (cytoplasm)
   Genes: Galnt12

579. usage_prot_A2AP18
   prot_pool → prot_A2AP18  (cytoplasm)
   Genes: Plch2

580. usage_prot_A2AP31
   prot_pool → prot_A2AP31  (cytoplasm)
   Genes: Ndufb6

581. usage_prot_A2APL5
   prot_pool → prot_A2APL5  (cytoplasm)
   Genes: Slc1a2

582. usage_prot_A2AQ81
   prot_pool → prot_A2AQ81  (cytoplasm)
   Genes: Hacd1

583. usage_prot_A2AQ92
   prot_pool → prot_A2AQ92  (cytoplasm)
   Genes: Duox1

584. usage_prot_A2AQK4
   prot_pool → prot_A2AQK4  (cytoplasm)
   Genes: Hnmt

585. usage_prot_A2AQN2
   prot_pool → prot_A2AQN2  (cytoplasm)
   Genes: Ggt7

586. usage_prot_A2AQN9
   prot_pool → prot_A2AQN9  (cytoplasm)
   Genes: Gss

587. usage_prot_A2AQR0
   prot_pool → prot_A2AQR0  (cytoplasm)
   Genes: Gpd2

588. usage_prot_A2AQV2
   prot_pool → prot_A2AQV2  (cytoplasm)
   Genes: Chst14

589. usage_prot_A2AQY9
   prot_pool → prot_A2AQY9  (cytoplasm)
   Genes: Kyat1

590. usage_prot_A2AR27
   prot_pool → prot_A2AR27  (cytoplasm)
   Genes: Slc2a6

591. usage_prot_A2ARF5
   prot_pool → prot_A2ARF5  (cytoplasm)
   Genes: Ak4

592. usage_prot_A2ARP5
   prot_pool → prot_A2ARP5  (cytoplasm)
   Genes: Ckmt1

593. usage_prot_A2ASB7
   prot_pool → prot_A2ASB7  (cytoplasm)
   Genes: Blvra

594. usage_prot_A2ATT5
   prot_pool → prot_A2ATT5  (cytoplasm)
   Genes: Nudt5

595. usage_prot_A2AWH7
   prot_pool → prot_A2AWH7  (cytoplasm)
   Genes: Pdhx

596. usage_prot_A2BDV6
   prot_pool → prot_A2BDV6  (cytoplasm)
   Genes: Gla

597. usage_prot_A2BDX2
   prot_pool → prot_A2BDX2  (cytoplasm)
   Genes: Dpm1

598. usage_prot_A2BES2
   prot_pool → prot_A2BES2  (cytoplasm)
   Genes: Sat1

599. usage_prot_A2CEK3
   prot_pool → prot_A2CEK3  (cytoplasm)
   Genes: Pgm2

600. usage_prot_A2CF85
   prot_pool → prot_A2CF85  (cytoplasm)
   Genes: Alox12

601. usage_prot_A2CF88
   prot_pool → prot_A2CF88  (cytoplasm)
   Genes: Alox15

602. usage_prot_A2CG77
   prot_pool → prot_A2CG77  (cytoplasm)
   Genes: Ehmt2

603. usage_prot_A2IQH4
   prot_pool → prot_A2IQH4  (cytoplasm)
   Genes: Gcnt2

604. usage_prot_A2RRI8
   prot_pool → prot_A2RRI8  (cytoplasm)
   Genes: Galnt13

605. usage_prot_A2RSC2
   prot_pool → prot_A2RSC2  (cytoplasm)
   Genes: Acot12

606. usage_prot_A2RSV8
   prot_pool → prot_A2RSV8  (cytoplasm)
   Genes: Cox4i1

607. usage_prot_A2RSW6
   prot_pool → prot_A2RSW6  (cytoplasm)
   Genes: Amt

608. usage_prot_A3KFX0
   prot_pool → prot_A3KFX0  (cytoplasm)
   Genes: Nt5c1a

609. usage_prot_A3KG36
   prot_pool → prot_A3KG36  (cytoplasm)
   Genes: G6pdx

610. usage_prot_A3KGF7
   prot_pool → prot_A3KGF7  (cytoplasm)
   Genes: Plcb2

611. usage_prot_A3KMF6
   prot_pool → prot_A3KMF6  (cytoplasm)
   Genes: Slc2a13

612. usage_prot_A4QPC5
   prot_pool → prot_A4QPC5  (cytoplasm)
   Genes: Cma1

613. usage_prot_A6H666
   prot_pool → prot_A6H666  (cytoplasm)
   Genes: Cox8c

614. usage_prot_A6ZI44
   prot_pool → prot_A6ZI44  (cytoplasm)
   Genes: Aldoa

615. usage_prot_A7DTG9
   prot_pool → prot_A7DTG9  (cytoplasm)
   Genes: Ggt6

616. usage_prot_A7M7R7
   prot_pool → prot_A7M7R7  (cytoplasm)
   Genes: Lpo

617. usage_prot_A7MCT6
   prot_pool → prot_A7MCT6  (cytoplasm)
   Genes: Etnk2

618. usage_prot_A7MCU9
   prot_pool → prot_A7MCU9  (cytoplasm)
   Genes: Pklr

619. usage_prot_A7VL18
   prot_pool → prot_A7VL18  (cytoplasm)
   Genes: Aldh9a1

620. usage_prot_A8ASF5
   prot_pool → prot_A8ASF5  (cytoplasm)
   Genes: Cpt1a

621. usage_prot_A8VP81
   prot_pool → prot_A8VP81  (cytoplasm)
   Genes: Slc29a1

622. usage_prot_B0LAA8
   prot_pool → prot_B0LAA8  (cytoplasm)
   Genes: Nme2

623. usage_prot_B0LAA9
   prot_pool → prot_B0LAA9  (cytoplasm)
   Genes: Pgk1

624. usage_prot_B0LAB6
   prot_pool → prot_B0LAB6  (cytoplasm)
   Genes: Atp1b1

625. usage_prot_B0LAC5
   prot_pool → prot_B0LAC5  (cytoplasm)
   Genes: Atic

626. usage_prot_B0LAC8
   prot_pool → prot_B0LAC8  (cytoplasm)
   Genes: Atp6v1b2

627. usage_prot_B0LAE5
   prot_pool → prot_B0LAE5  (cytoplasm)
   Genes: Uggt1

628. usage_prot_B0QZL2
   prot_pool → prot_B0QZL2  (cytoplasm)
   Genes: Nmnat1

629. usage_prot_B0QZL5
   prot_pool → prot_B0QZL5  (cytoplasm)
   Genes: Pik3cd

630. usage_prot_B0QZP3
   prot_pool → prot_B0QZP3  (cytoplasm)
   Genes: Aspa

631. usage_prot_B0R075
   prot_pool → prot_B0R075  (cytoplasm)
   Genes: Grhpr

632. usage_prot_B0R0E7
   prot_pool → prot_B0R0E7  (cytoplasm)
   Genes: Ppip5k1

633. usage_prot_B0V2H4
   prot_pool → prot_B0V2H4  (cytoplasm)
   Genes: Atp6v1g2

634. usage_prot_B0V2Q7
   prot_pool → prot_B0V2Q7  (cytoplasm)
   Genes: Lclat1

635. usage_prot_B1AC39
   prot_pool → prot_B1AC39  (cytoplasm)
   Genes: Ido2

636. usage_prot_B1AQL0
   prot_pool → prot_B1AQL0  (cytoplasm)
   Genes: Afmid

637. usage_prot_B1AR28
   prot_pool → prot_B1AR28  (cytoplasm)
   Genes: Acadvl

638. usage_prot_B1ARG5
   prot_pool → prot_B1ARG5  (cytoplasm)
   Genes: Acsl6

639. usage_prot_B1ARR4
   prot_pool → prot_B1ARR4  (cytoplasm)
   Genes: Ca6

640. usage_prot_B1ARS9
   prot_pool → prot_B1ARS9  (cytoplasm)
   Genes: Dhrs3

641. usage_prot_B1ARZ3
   prot_pool → prot_B1ARZ3  (cytoplasm)
   Genes: Slc2a7

642. usage_prot_B1ASJ2
   prot_pool → prot_B1ASJ2  (cytoplasm)
   Genes: B4galt2

643. usage_prot_B1ASX6
   prot_pool → prot_B1ASX6  (cytoplasm)
   Genes: Alox8

644. usage_prot_B1ATI0
   prot_pool → prot_B1ATI0  (cytoplasm)
   Genes: Aldh3a2

645. usage_prot_B1AV53
   prot_pool → prot_B1AV53  (cytoplasm)
   Genes: Gale

646. usage_prot_B1AVZ0
   prot_pool → prot_B1AVZ0  (cytoplasm)
   Genes: Uprt

647. usage_prot_B1AWC2
   prot_pool → prot_B1AWC2  (cytoplasm)
   Genes: Atp6v0d2

648. usage_prot_B1AWD1
   prot_pool → prot_B1AWD1  (cytoplasm)
   Genes: Pde4b

649. usage_prot_B1AWI3
   prot_pool → prot_B1AWI3  (cytoplasm)
   Genes: Gba2

650. usage_prot_B1AWI7
   prot_pool → prot_B1AWI7  (cytoplasm)
   Genes: Npr2

651. usage_prot_B1AWV9
   prot_pool → prot_B1AWV9  (cytoplasm)
   Genes: Slc4a10

652. usage_prot_B1B0P8
   prot_pool → prot_B1B0P8  (cytoplasm)
   Genes: Ppt1

653. usage_prot_B2LHN0
   prot_pool → prot_B2LHN0  (cytoplasm)
   Genes: Slc6a8

654. usage_prot_B2LYU5
   prot_pool → prot_B2LYU5  (cytoplasm)
   Genes: Pde10a

655. usage_prot_B2RPX8
   prot_pool → prot_B2RPX8  (cytoplasm)
   Genes: Rhcg

656. usage_prot_B2RQI4
   prot_pool → prot_B2RQI4  (cytoplasm)
   Genes: Slc24a4

657. usage_prot_B2RQW9
   prot_pool → prot_B2RQW9  (cytoplasm)
   Genes: Cpa5

658. usage_prot_B2RR84
   prot_pool → prot_B2RR84  (cytoplasm)
   Genes: Pde3a

659. usage_prot_B2RRB2
   prot_pool → prot_B2RRB2  (cytoplasm)
   Genes: Slc2a12

660. usage_prot_B2RRH9
   prot_pool → prot_B2RRH9  (cytoplasm)
   Genes: Gmps

661. usage_prot_B2RRR9
   prot_pool → prot_B2RRR9  (cytoplasm)
   Genes: Pofut4

662. usage_prot_B2RS41
   prot_pool → prot_B2RS41  (cytoplasm)
   Genes: Aldh5a1

663. usage_prot_B2RS82
   prot_pool → prot_B2RS82  (cytoplasm)
   Genes: Chit1

664. usage_prot_B2RSR0
   prot_pool → prot_B2RSR0  (cytoplasm)
   Genes: Cyp4v3

665. usage_prot_B2RT14
   prot_pool → prot_B2RT14  (cytoplasm)
   Genes: Ugt1a5

666. usage_prot_B2RTE4
   prot_pool → prot_B2RTE4  (cytoplasm)
   Genes: Acot6

667. usage_prot_B2RUR5
   prot_pool → prot_B2RUR5  (cytoplasm)
   Genes: Lrat

668. usage_prot_B2RVP1
   prot_pool → prot_B2RVP1  (cytoplasm)
   Genes: Cybrd1

669. usage_prot_B2RWQ7
   prot_pool → prot_B2RWQ7  (cytoplasm)
   Genes: Arsb

670. usage_prot_B2RXA1
   prot_pool → prot_B2RXA1  (cytoplasm)
   Genes: Plcxd2

671. usage_prot_B2RXC2
   prot_pool → prot_B2RXC2  (cytoplasm)
   Genes: Itpkb

672. usage_prot_B2RXE2
   prot_pool → prot_B2RXE2  (cytoplasm)
   Genes: Slc9a5

673. usage_prot_B2RXP3
   prot_pool → prot_B2RXP3  (cytoplasm)
   Genes: Setdb2

674. usage_prot_B2RXV4
   prot_pool → prot_B2RXV4  (cytoplasm)
   Genes: Flvcr1

675. usage_prot_B2RXY7
   prot_pool → prot_B2RXY7  (cytoplasm)
   Genes: Cbr1

676. usage_prot_B2RY43
   prot_pool → prot_B2RY43  (cytoplasm)
   Genes: Cyp4f40

677. usage_prot_B3RFM9
   prot_pool → prot_B3RFM9  (cytoplasm)
   Genes: Pde6g

678. usage_prot_B4YB29
   prot_pool → prot_B4YB29  (cytoplasm)
   Genes: Hk1

679. usage_prot_B6CI26
   prot_pool → prot_B6CI26  (cytoplasm)
   Genes: Slc25a21

680. usage_prot_B6VGH4
   prot_pool → prot_B6VGH4  (cytoplasm)
   Genes: Cyp1a2

681. usage_prot_B7TVI1
   prot_pool → prot_B7TVI1  (cytoplasm)
   Genes: Rhbg

682. usage_prot_B7XGA6
   prot_pool → prot_B7XGA6  (cytoplasm)
   Genes: Alpl

683. usage_prot_B7ZMT9
   prot_pool → prot_B7ZMT9  (cytoplasm)
   Genes: Chst11

684. usage_prot_B7ZN13
   prot_pool → prot_B7ZN13  (cytoplasm)
   Genes: Aldh3a1

685. usage_prot_B7ZNZ7
   prot_pool → prot_B7ZNZ7  (cytoplasm)
   Genes: Hcst

686. usage_prot_B7ZP03
   prot_pool → prot_B7ZP03  (cytoplasm)
   Genes: Ugt2b36

687. usage_prot_B7ZP16
   prot_pool → prot_B7ZP16  (cytoplasm)
   Genes: Agxt2

688. usage_prot_B8JJA9
   prot_pool → prot_B8JJA9  (cytoplasm)
   Genes: Cox7c

689. usage_prot_B8JJF6
   prot_pool → prot_B8JJF6  (cytoplasm)
   Genes: Mtmr2

690. usage_prot_B8JK56
   prot_pool → prot_B8JK56  (cytoplasm)
   Genes: Adcy3

691. usage_prot_B8JK66
   prot_pool → prot_B8JK66  (cytoplasm)
   Genes: Pigp

692. usage_prot_B9EJ03
   prot_pool → prot_B9EJ03  (cytoplasm)
   Genes: Slc5a12

693. usage_prot_B9EKS7
   prot_pool → prot_B9EKS7  (cytoplasm)
   Genes: Pgs1

694. usage_prot_C0J8I2
   prot_pool → prot_C0J8I2  (cytoplasm)
   Genes: St6galnac2

695. usage_prot_C1PHX7
   prot_pool → prot_C1PHX7  (cytoplasm)
   Genes: Slc28a2

696. usage_prot_C3UPC8
   prot_pool → prot_C3UPC8  (cytoplasm)
   Genes: Cyp19a1

697. usage_prot_C5NSA7
   prot_pool → prot_C5NSA7  (cytoplasm)
   Genes: Tdo2

698. usage_prot_C5NTX9
   prot_pool → prot_C5NTX9  (cytoplasm)
   Genes: Neu4

699. usage_prot_C6EQH3
   prot_pool → prot_C6EQH3  (cytoplasm)
   Genes: Suclg2

700. usage_prot_C7ECU2
   prot_pool → prot_C7ECU2  (cytoplasm)
   Genes: Ace2

701. usage_prot_C9K102
   prot_pool → prot_C9K102  (cytoplasm)
   Genes: Ptpdc1

702. usage_prot_D3YTM0
   prot_pool → prot_D3YTM0  (cytoplasm)
   Genes: Cers2

703. usage_prot_D3YTQ8
   prot_pool → prot_D3YTQ8  (cytoplasm)
   Genes: Ndufa5

704. usage_prot_D3YTS1
   prot_pool → prot_D3YTS1  (cytoplasm)
   Genes: Sec11a

705. usage_prot_D3YTS9
   prot_pool → prot_D3YTS9  (cytoplasm)
   Genes: Acp4

706. usage_prot_D3YTU8
   prot_pool → prot_D3YTU8  (cytoplasm)
   Genes: Acer3

707. usage_prot_D3YU63
   prot_pool → prot_D3YU63  (cytoplasm)
   Genes: Enpp6

708. usage_prot_D3YUC2
   prot_pool → prot_D3YUC2  (cytoplasm)
   Genes: Galnt11

709. usage_prot_D3YUC4
   prot_pool → prot_D3YUC4  (cytoplasm)
   Genes: Slco3a1

710. usage_prot_D3YUK4
   prot_pool → prot_D3YUK4  (cytoplasm)
   Genes: Ndufb10

711. usage_prot_D3YUM1
   prot_pool → prot_D3YUM1  (cytoplasm)
   Genes: Ndufv1

712. usage_prot_D3YUS7
   prot_pool → prot_D3YUS7  (cytoplasm)
   Genes: Haghl

713. usage_prot_D3YUT4
   prot_pool → prot_D3YUT4  (cytoplasm)
   Genes: Pxylp1

714. usage_prot_D3YUX8
   prot_pool → prot_D3YUX8  (cytoplasm)
   Genes: Hagh

715. usage_prot_D3YUY0
   prot_pool → prot_D3YUY0  (cytoplasm)
   Genes: Chst12

716. usage_prot_D3YUY3
   prot_pool → prot_D3YUY3  (cytoplasm)
   Genes: Pip5k1a

717. usage_prot_D3YVC9
   prot_pool → prot_D3YVC9  (cytoplasm)
   Genes: Slc25a16

718. usage_prot_D3YVG0
   prot_pool → prot_D3YVG0  (cytoplasm)
   Genes: Slc4a5

719. usage_prot_D3YVP5
   prot_pool → prot_D3YVP5  (cytoplasm)
   Genes: Gstm7

720. usage_prot_D3YVR7
   prot_pool → prot_D3YVR7  (cytoplasm)
   Genes: Ldhc

721. usage_prot_D3YVV6
   prot_pool → prot_D3YVV6  (cytoplasm)
   Genes: Hs3st4

722. usage_prot_D3YVX1
   prot_pool → prot_D3YVX1  (cytoplasm)
   Genes: Ggt1

723. usage_prot_D3YVY7
   prot_pool → prot_D3YVY7  (cytoplasm)
   Genes: Hyal3

724. usage_prot_D3YW46
   prot_pool → prot_D3YW46  (cytoplasm)
   Genes: Slc5a11

725. usage_prot_D3YW64
   prot_pool → prot_D3YW64  (cytoplasm)
   Genes: Mogat1

726. usage_prot_D3YWG0
   prot_pool → prot_D3YWG0  (cytoplasm)
   Genes: Rdh5

727. usage_prot_D3YWY6
   prot_pool → prot_D3YWY6  (cytoplasm)
   Genes: Mpc1

728. usage_prot_D3YX59
   prot_pool → prot_D3YX59  (cytoplasm)
   Genes: Nnmt

729. usage_prot_D3YX76
   prot_pool → prot_D3YX76  (cytoplasm)
   Genes: Gstm2

730. usage_prot_D3YX99
   prot_pool → prot_D3YX99  (cytoplasm)
   Genes: Ndufb5

731. usage_prot_D3YXG2
   prot_pool → prot_D3YXG2  (cytoplasm)
   Genes: Nagk

732. usage_prot_D3YXP6
   prot_pool → prot_D3YXP6  (cytoplasm)
   Genes: Pmvk

733. usage_prot_D3YXV1
   prot_pool → prot_D3YXV1  (cytoplasm)
   Genes: Ido1

734. usage_prot_D3YY13
   prot_pool → prot_D3YY13  (cytoplasm)
   Genes: Sgpl1

735. usage_prot_D3YY32
   prot_pool → prot_D3YY32  (cytoplasm)
   Genes: B3gat2

736. usage_prot_D3YY41
   prot_pool → prot_D3YY41  (cytoplasm)
   Genes: Pik3ca

737. usage_prot_D3YY51
   prot_pool → prot_D3YY51  (cytoplasm)
   Genes: Slc1a3

738. usage_prot_D3YYC3
   prot_pool → prot_D3YYC3  (cytoplasm)
   Genes: Setdb1

739. usage_prot_D3YYE0
   prot_pool → prot_D3YYE0  (cytoplasm)
   Genes: Gfpt1

740. usage_prot_D3YYN7
   prot_pool → prot_D3YYN7  (cytoplasm)
   Genes: Atp1a2

741. usage_prot_D3YYQ4
   prot_pool → prot_D3YYQ4  (cytoplasm)
   Genes: Ca1

742. usage_prot_D3YYZ0
   prot_pool → prot_D3YYZ0  (cytoplasm)
   Genes: Cyp3a57

743. usage_prot_D3YZ23
   prot_pool → prot_D3YZ23  (cytoplasm)
   Genes: Atp6v1a

744. usage_prot_D3YZ56
   prot_pool → prot_D3YZ56  (cytoplasm)
   Genes: Acsbg1

745. usage_prot_D3YZ98
   prot_pool → prot_D3YZ98  (cytoplasm)
   Genes: Pik3c3

746. usage_prot_D3YZE6
   prot_pool → prot_D3YZE6  (cytoplasm)
   Genes: Ugt1a6a

747. usage_prot_D3YZG8
   prot_pool → prot_D3YZG8  (cytoplasm)
   Genes: Mthfd2l

748. usage_prot_D3YZM3
   prot_pool → prot_D3YZM3  (cytoplasm)
   Genes: Hs3st1

749. usage_prot_D3YZY5
   prot_pool → prot_D3YZY5  (cytoplasm)
   Genes: Dhodh

750. usage_prot_D3Z065
   prot_pool → prot_D3Z065  (cytoplasm)
   Genes: B4galt7

751. usage_prot_D3Z0B4
   prot_pool → prot_D3Z0B4  (cytoplasm)
   Genes: Aldh18a1

752. usage_prot_D3Z0D8
   prot_pool → prot_D3Z0D8  (cytoplasm)
   Genes: Rrm2

753. usage_prot_D3Z0F6
   prot_pool → prot_D3Z0F6  (cytoplasm)
   Genes: Sdsl

754. usage_prot_D3Z0K2
   prot_pool → prot_D3Z0K2  (cytoplasm)
   Genes: Nadsyn1

755. usage_prot_D3Z136
   prot_pool → prot_D3Z136  (cytoplasm)
   Genes: Elovl5

756. usage_prot_D3Z197
   prot_pool → prot_D3Z197  (cytoplasm)
   Genes: Nsd3

757. usage_prot_D3Z1A8
   prot_pool → prot_D3Z1A8  (cytoplasm)
   Genes: Sdhc

758. usage_prot_D3Z1H8
   prot_pool → prot_D3Z1H8  (cytoplasm)
   Genes: Gltp

759. usage_prot_D3Z1L8
   prot_pool → prot_D3Z1L8  (cytoplasm)
   Genes: Gad1

760. usage_prot_D3Z1N8
   prot_pool → prot_D3Z1N8  (cytoplasm)
   Genes: Pla2g1b

761. usage_prot_D3Z1U3
   prot_pool → prot_D3Z1U3  (cytoplasm)
   Genes: Hpd

762. usage_prot_D3Z1W5
   prot_pool → prot_D3Z1W5  (cytoplasm)
   Genes: Sult2a3

763. usage_prot_D3Z221
   prot_pool → prot_D3Z221  (cytoplasm)
   Genes: Sds

764. usage_prot_D3Z254
   prot_pool → prot_D3Z254  (cytoplasm)
   Genes: Cerk

765. usage_prot_D3Z2E4
   prot_pool → prot_D3Z2E4  (cytoplasm)
   Genes: Hk3

766. usage_prot_D3Z2G1
   prot_pool → prot_D3Z2G1  (cytoplasm)
   Genes: Pde4c

767. usage_prot_D3Z2P8
   prot_pool → prot_D3Z2P8  (cytoplasm)
   Genes: Sult1a1

768. usage_prot_D3Z2Q0
   prot_pool → prot_D3Z2Q0  (cytoplasm)
   Genes: Ahcyl1

769. usage_prot_D3Z2X5
   prot_pool → prot_D3Z2X5  (cytoplasm)
   Genes: Pafah1b3

770. usage_prot_D3Z307
   prot_pool → prot_D3Z307  (cytoplasm)
   Genes: Tat

771. usage_prot_D3Z3P9
   prot_pool → prot_D3Z3P9  (cytoplasm)
   Genes: Inpp5j

772. usage_prot_D3Z3Q4
   prot_pool → prot_D3Z3Q4  (cytoplasm)
   Genes: Pafah2

773. usage_prot_D3Z3V2
   prot_pool → prot_D3Z3V2  (cytoplasm)
   Genes: St3gal2

774. usage_prot_D3Z3X1
   prot_pool → prot_D3Z3X1  (cytoplasm)
   Genes: Hsd3b7

775. usage_prot_D3Z3Y1
   prot_pool → prot_D3Z3Y1  (cytoplasm)
   Genes: Pigg

776. usage_prot_D3Z443
   prot_pool → prot_D3Z443  (cytoplasm)
   Genes: Pdpr

777. usage_prot_D3Z4I4
   prot_pool → prot_D3Z4I4  (cytoplasm)
   Genes: Acsl3

778. usage_prot_D3Z4J8
   prot_pool → prot_D3Z4J8  (cytoplasm)
   Genes: Ca14

779. usage_prot_D3Z4X1
   prot_pool → prot_D3Z4X1  (cytoplasm)
   Genes: Pgls

780. usage_prot_D3Z519
   prot_pool → prot_D3Z519  (cytoplasm)
   Genes: Dgki

781. usage_prot_D3Z563
   prot_pool → prot_D3Z563  (cytoplasm)
   Genes: Dbi

782. usage_prot_D3Z5N5
   prot_pool → prot_D3Z5N5  (cytoplasm)
   Genes: Pikfyve

783. usage_prot_D3Z670
   prot_pool → prot_D3Z670  (cytoplasm)
   Genes: Ndufa3

784. usage_prot_D3Z6C4
   prot_pool → prot_D3Z6C4  (cytoplasm)
   Genes: Cbr4

785. usage_prot_D3Z6E3
   prot_pool → prot_D3Z6E3  (cytoplasm)
   Genes: Chst13

786. usage_prot_D3Z6H8
   prot_pool → prot_D3Z6H8  (cytoplasm)
   Genes: Amd2

787. usage_prot_D3Z6M7
   prot_pool → prot_D3Z6M7  (cytoplasm)
   Genes: Sult2a4

788. usage_prot_D3Z707
   prot_pool → prot_D3Z707  (cytoplasm)
   Genes: Cyp3a25

789. usage_prot_D3Z7E7
   prot_pool → prot_D3Z7E7  (cytoplasm)
   Genes: Tmem91

790. usage_prot_D3Z7F1
   prot_pool → prot_D3Z7F1  (cytoplasm)
   Genes: Cyp2s1

791. usage_prot_D3Z7G0
   prot_pool → prot_D3Z7G0  (cytoplasm)
   Genes: Ugt1a10

792. usage_prot_D3Z7K3
   prot_pool → prot_D3Z7K3  (cytoplasm)
   Genes: Abhd5

793. usage_prot_D3Z7P3
   prot_pool → prot_D3Z7P3  (cytoplasm)
   Genes: Gls

794. usage_prot_D6RCG2
   prot_pool → prot_D6RCG2  (cytoplasm)
   Genes: Alg5

795. usage_prot_D6RCJ1
   prot_pool → prot_D6RCJ1  (cytoplasm)
   Genes: Gnpda2

796. usage_prot_D6RE56
   prot_pool → prot_D6RE56  (cytoplasm)
   Genes: Ext1

797. usage_prot_D6REV0
   prot_pool → prot_D6REV0  (cytoplasm)
   Genes: Tktl1

798. usage_prot_D6RFA4
   prot_pool → prot_D6RFA4  (cytoplasm)
   Genes: Chpf

799. usage_prot_D6RFA9
   prot_pool → prot_D6RFA9  (cytoplasm)
   Genes: Entpd1

800. usage_prot_D6RFD3
   prot_pool → prot_D6RFD3  (cytoplasm)
   Genes: P4ha3

801. usage_prot_D6RFN1
   prot_pool → prot_D6RFN1  (cytoplasm)
   Genes: Tcirg1

802. usage_prot_D6RFQ4
   prot_pool → prot_D6RFQ4  (cytoplasm)
   Genes: Rdh16

803. usage_prot_D6RFS6
   prot_pool → prot_D6RFS6  (cytoplasm)
   Genes: Slc28a3

804. usage_prot_D6RG40
   prot_pool → prot_D6RG40  (cytoplasm)
   Genes: Chka

805. usage_prot_D6RG57
   prot_pool → prot_D6RG57  (cytoplasm)
   Genes: Coq6

806. usage_prot_D6RGM4
   prot_pool → prot_D6RGM4  (cytoplasm)
   Genes: Smpd2

807. usage_prot_D6RH34
   prot_pool → prot_D6RH34  (cytoplasm)
   Genes: Lpin2

808. usage_prot_D6RH77
   prot_pool → prot_D6RH77  (cytoplasm)
   Genes: Pld1

809. usage_prot_D6RH94
   prot_pool → prot_D6RH94  (cytoplasm)
   Genes: Ugt1a7c

810. usage_prot_D6RHN4
   prot_pool → prot_D6RHN4  (cytoplasm)
   Genes: Pecr

811. usage_prot_D6RI51
   prot_pool → prot_D6RI51  (cytoplasm)
   Genes: Treh

812. usage_prot_D6RI56
   prot_pool → prot_D6RI56  (cytoplasm)
   Genes: Cpa6

813. usage_prot_D6RI88
   prot_pool → prot_D6RI88  (cytoplasm)
   Genes: Gls2

814. usage_prot_D6RII8
   prot_pool → prot_D6RII8  (cytoplasm)
   Genes: Atp11a

815. usage_prot_D6RIL5
   prot_pool → prot_D6RIL5  (cytoplasm)
   Genes: Cmpk1

816. usage_prot_D6RJ25
   prot_pool → prot_D6RJ25  (cytoplasm)
   Genes: Cyp2c66

817. usage_prot_D6RJ84
   prot_pool → prot_D6RJ84  (cytoplasm)
   Genes: Uckl1

818. usage_prot_E0CX19
   prot_pool → prot_E0CX19  (cytoplasm)
   Genes: Hibch

819. usage_prot_E0CX86
   prot_pool → prot_E0CX86  (cytoplasm)
   Genes: Agl

820. usage_prot_E0CXK0
   prot_pool → prot_E0CXK0  (cytoplasm)
   Genes: Impdh1

821. usage_prot_E0CXN5
   prot_pool → prot_E0CXN5  (cytoplasm)
   Genes: Gpd1

822. usage_prot_E0CXP8
   prot_pool → prot_E0CXP8  (cytoplasm)
   Genes: Acot11

823. usage_prot_E0CXQ9
   prot_pool → prot_E0CXQ9  (cytoplasm)
   Genes: Aicda

824. usage_prot_E0CXV3
   prot_pool → prot_E0CXV3  (cytoplasm)
   Genes: Adh1

825. usage_prot_E0CXW3
   prot_pool → prot_E0CXW3  (cytoplasm)
   Genes: Dpm2

826. usage_prot_E0CY49
   prot_pool → prot_E0CY49  (cytoplasm)
   Genes: Asl

827. usage_prot_E0CYU5
   prot_pool → prot_E0CYU5  (cytoplasm)
   Genes: Mat2b

828. usage_prot_E0CYX6
   prot_pool → prot_E0CYX6  (cytoplasm)
   Genes: Hs2st1

829. usage_prot_E9PUE8
   prot_pool → prot_E9PUE8  (cytoplasm)
   Genes: Abcc9

830. usage_prot_E9PUM3
   prot_pool → prot_E9PUM3  (cytoplasm)
   Genes: Pygm

831. usage_prot_E9PVD7
   prot_pool → prot_E9PVD7  (cytoplasm)
   Genes: Cftr

832. usage_prot_E9PVK6
   prot_pool → prot_E9PVK6  (cytoplasm)
   Genes: Galnt1

833. usage_prot_E9PVZ4
   prot_pool → prot_E9PVZ4  (cytoplasm)
   Genes: Plppr3

834. usage_prot_E9PXR7
   prot_pool → prot_E9PXR7  (cytoplasm)
   Genes: Slc2a2

835. usage_prot_E9PXX9
   prot_pool → prot_E9PXX9  (cytoplasm)
   Genes: Slc28a1

836. usage_prot_E9PYH3
   prot_pool → prot_E9PYH3  (cytoplasm)
   Genes: Etnppl

837. usage_prot_E9PYH6
   prot_pool → prot_E9PYH6  (cytoplasm)
   Genes: Setd1a

838. usage_prot_E9PZ00
   prot_pool → prot_E9PZ00  (cytoplasm)
   Genes: Psap

839. usage_prot_E9PZ30
   prot_pool → prot_E9PZ30  (cytoplasm)
   Genes: Ugt2b34

840. usage_prot_E9PZS8
   prot_pool → prot_E9PZS8  (cytoplasm)
   Genes: Cox7a2l

841. usage_prot_E9Q036
   prot_pool → prot_E9Q036  (cytoplasm)
   Genes: Slc6a9

842. usage_prot_E9Q0H6
   prot_pool → prot_E9Q0H6  (cytoplasm)
   Genes: Fabp7

843. usage_prot_E9Q0P2
   prot_pool → prot_E9Q0P2  (cytoplasm)
   Genes: Abcg8

844. usage_prot_E9Q0P5
   prot_pool → prot_E9Q0P5  (cytoplasm)
   Genes: Neu2

845. usage_prot_E9Q114
   prot_pool → prot_E9Q114  (cytoplasm)
   Genes: Atp8b2

846. usage_prot_E9Q1G1
   prot_pool → prot_E9Q1G1  (cytoplasm)
   Genes: Aldh7a1

847. usage_prot_E9Q236
   prot_pool → prot_E9Q236  (cytoplasm)
   Genes: Abcc4

848. usage_prot_E9Q3E1
   prot_pool → prot_E9Q3E1  (cytoplasm)
   Genes: Aldh3b2

849. usage_prot_E9Q3X6
   prot_pool → prot_E9Q3X6  (cytoplasm)
   Genes: Maob

850. usage_prot_E9Q4A0
   prot_pool → prot_E9Q4A0  (cytoplasm)
   Genes: Pnpla2

851. usage_prot_E9Q4I5
   prot_pool → prot_E9Q4I5  (cytoplasm)
   Genes: Gpaa1

852. usage_prot_E9Q4J5
   prot_pool → prot_E9Q4J5  (cytoplasm)
   Genes: Atp8a1

853. usage_prot_E9Q4T5
   prot_pool → prot_E9Q4T5  (cytoplasm)
   Genes: Pla2g7

854. usage_prot_E9Q5F9
   prot_pool → prot_E9Q5F9  (cytoplasm)
   Genes: Setd2

855. usage_prot_E9Q5T5
   prot_pool → prot_E9Q5T5  (cytoplasm)
   Genes: Acox2

856. usage_prot_E9Q649
   prot_pool → prot_E9Q649  (cytoplasm)
   Genes: Gcnt4

857. usage_prot_E9Q6I8
   prot_pool → prot_E9Q6I8  (cytoplasm)
   Genes: Dot1l

858. usage_prot_E9Q706
   prot_pool → prot_E9Q706  (cytoplasm)
   Genes: Adcy9

859. usage_prot_E9Q752
   prot_pool → prot_E9Q752  (cytoplasm)
   Genes: Inpp5d

860. usage_prot_E9Q7B0
   prot_pool → prot_E9Q7B0  (cytoplasm)
   Genes: P4ha1

861. usage_prot_E9Q9M6
   prot_pool → prot_E9Q9M6  (cytoplasm)
   Genes: Hk2

862. usage_prot_E9Q9W4
   prot_pool → prot_E9Q9W4  (cytoplasm)
   Genes: Slc27a6

863. usage_prot_E9QA85
   prot_pool → prot_E9QA85  (cytoplasm)
   Genes: Pgghg

864. usage_prot_E9QA91
   prot_pool → prot_E9QA91  (cytoplasm)
   Genes: Abcg5

865. usage_prot_E9QAX5
   prot_pool → prot_E9QAX5  (cytoplasm)
   Genes: Slc34a2

866. usage_prot_E9QJT5
   prot_pool → prot_E9QJT5  (cytoplasm)
   Genes: Acyp1

867. usage_prot_E9QJY0
   prot_pool → prot_E9QJY0  (cytoplasm)
   Genes: Slc7a2

868. usage_prot_E9QKK8
   prot_pool → prot_E9QKK8  (cytoplasm)
   Genes: Atp11c

869. usage_prot_F2WWK5
   prot_pool → prot_F2WWK5  (cytoplasm)
   Genes: Fads2

870. usage_prot_F2Z3U6
   prot_pool → prot_F2Z3U6  (cytoplasm)
   Genes: Hsd11b1

871. usage_prot_F2Z3V1
   prot_pool → prot_F2Z3V1  (cytoplasm)
   Genes: Aanat

872. usage_prot_F2Z409
   prot_pool → prot_F2Z409  (cytoplasm)
   Genes: Dgkg

873. usage_prot_F2Z456
   prot_pool → prot_F2Z456  (cytoplasm)
   Genes: Cyb5r3

874. usage_prot_F2Z470
   prot_pool → prot_F2Z470  (cytoplasm)
   Genes: Hmgcr

875. usage_prot_F6Q3K8
   prot_pool → prot_F6Q3K8  (cytoplasm)
   Genes: Mpi

876. usage_prot_F6QCP8
   prot_pool → prot_F6QCP8  (cytoplasm)
   Genes: Ace

877. usage_prot_F6QGX7
   prot_pool → prot_F6QGX7  (cytoplasm)
   Genes: Dolpp1